One subsystem of reduced_model_S3 (LewisLabUCSD/iCHO3K), a genome-scale metabolic model of an organism or community that the file does not name: 177 reactions and 163 genes.

reaction | equation | compartment | EC | gene rule | PMID
adenylate kinase | atp c10h12n5o13p3 + amp c10h12n5o7p <-> 2 adp c10h12n5o10p2 | cytosol | 2.7.4.3 | Cmpk1 or Ak1 or Ak5 or Ak7 or Ak8 or Ak9 or LOC100774576 | -
adenylate kinase, mitochondrial | atp c10h12n5o13p3 + amp c10h12n5o7p <-> 2 adp c10h12n5o10p2 | mitochondrion | 2.7.4.3 | Ak2 or Ak3 or LOC100774512 or Ak4 | -
adentylate kinase (GTP) | gtp c10h12n5o14p3 + amp c10h12n5o7p <-> adp c10h12n5o10p2 + gdp c10h12n5o11p2 | mitochondrion | 2.7.4.10, 2.7.4.4 | Ak3 | -
adenylate cyclase | atp c10h12n5o13p3 -> diphosphate + camp c10h11n5o6p | cytosol | 4.6.1.1 | Adcy1 or Adcy2 or Adcy3 or Adcy4 or Adcy5 or Adcy6 or Adcy7 or Adcy9 or Adcy10 or LOC113837458 | -
3',5'-cyclic-nucleotide phosphodiesterase | h2o + camp c10h11n5o6p -> amp c10h12n5o7p + H+ | cytosol | 3.1.4.17, 3.1.4.53 | Pde1b or Pde2a or Pde10a or Pde7b or Pde4d or Pde8b or LOC100756511 or Pde4a or Pde8a or Pde7a or Pde1a or Pde4c or Pde3a or Pde4b or Pde1c or Pde3b | -
adenosine kinase, nucleus | atp c10h12n5o13p3 + adenosine -> H+ + adp c10h12n5o10p2 + amp c10h12n5o7p | nucleus | 2.7.1.20, 2.7.1.74 | Adk | -
ADPribose diphosphatase | h2o + adpribose c15h21n5o14p2 -> amp c10h12n5o7p + 2 H+ + alpha-d-ribose 5-phosphate | cytosol | 3.6.1.13 | Nudt5 or Adprm | -
Adenosine monophosphate deaminase | amp c10h12n5o7p + H+ + h2o -> ammonium + imp c10h11n4o8p | cytosol | 3.5.4.17, 3.5.4.6 | Ampd2 or Ampd1 or Ampd3 | -
adenylosuccinate synthase | l-aspartate(1-) + gtp c10h12n5o14p3 + imp c10h11n4o8p -> 2 H+ + phosphate + gdp c10h12n5o11p2 + n6-(1,2-dicarboxyethyl)-amp | cytosol | 6.3.4.4 | Adss2 or Adss1 | -
adenylosuccinate lyase | n6-(1,2-dicarboxyethyl)-amp -> fumarate + amp c10h12n5o7p | cytosol | - | Adsl | -
IMP dehydrogenase | h2o + NAD+ + imp c10h11n4o8p -> H+ + NADH + xanthosine 5'-phosphate | cytosol | 1.1.1.205 | Impdh1 or Impdh2 | -
5'-nucleotidase (XMP) | h2o + xanthosine 5'-phosphate -> phosphate + xanthosine | cytosol | 3.1.3.5 | Nt5c2 or Nt5c or Nt5c1b or Nt5c1a or Nt5c3a or Nt5e | -
purine-nucleoside phosphorylase (Xanthosine) | phosphate + xanthosine <-> alpha-d-ribose 1-phosphate + xanthine | cytosol | 2.4.2.-, 2.4.2.1 | Pnp | -
purine-nucleoside phosphorylase (Adenosine) | phosphate + adenosine <-> adenine + alpha-d-ribose 1-phosphate | cytosol | 2.4.2.1 | Pnp | -
ATP diphosphohydrolase | 2 h2o + atp c10h12n5o13p3 -> 2 H+ + 2 phosphate + amp c10h12n5o7p | extracellular space | 3.6.1.5 | Entpd3 or Entpd2 or Entpd5 or Entpd1 or Entpd6 or Entpd3 | -
ATP diphosphohydrolase | h2o + adp c10h12n5o10p2 -> H+ + phosphate + amp c10h12n5o7p | extracellular space | 3.1.3, 3.1.3.2, 3.6.1.15 | Entpd3 or Entpd2 or Entpd5 or Entpd1 or Entpd6 or Entpd8 | -
3',5'-bisphosphate nucleotidase | h2o + adenosine 3',5'-bismonophosphate -> amp c10h12n5o7p + phosphate | cytosol | 3.1.3.7, 3.1.3.97 | Bpnt1 | -
ATPcytidine 5-phosphotransferase | atp c10h12n5o13p3 + cytidine -> H+ + adp c10h12n5o10p2 + cmp c9h12n3o8p | cytosol | 2.7.1.213, 2.7.1.48 | Uck1 or Uck2 | -
cytidylate kinase (CMP) | atp c10h12n5o13p3 + cmp c9h12n3o8p <-> adp c10h12n5o10p2 + cdp c9h12n3o11p2 | cytosol | 2.7.4.14, 2.7.4.25 | Cmpk1 or Ak9 or Ak7 or Ak8 | -
cytidylate kinase (CMP,dGTP) | dgtp c10h12n5o13p3 + cmp c9h12n3o8p <-> cdp c9h12n3o11p2 + dgdp c10h12n5o10p2 | cytosol | - | Cmpk1 | -
cytidylate kinase (CMP)(GTP) | gtp c10h12n5o14p3 + cmp c9h12n3o8p <-> gdp c10h12n5o11p2 + cdp c9h12n3o11p2 | cytosol | - | Cmpk1 or Ak9 or Ak5 or Ak7 or Ak8 | -
cytidylate kinase (dCMP) | ctp c9h12n3o14p3 + dcmp c9h12n3o7p <-> cdp c9h12n3o11p2 + dcdp c9h12n3o10p2 | cytosol | - | Cmpk1 | -
cytidylate kinase (CMP,CTP) | ctp c9h12n3o14p3 + cmp c9h12n3o8p <-> 2 cdp c9h12n3o11p2 | cytosol | - | Cmpk1 | -
cytidylate kinase (CMP,UTP) | Uridine 5'-triphosphate + cmp c9h12n3o8p <-> udp c9h11n2o12p2 + cdp c9h12n3o11p2 | cytosol | - | Cmpk1 | -
cytidylate kinase (CMP,dATP) | datp c10h12n5o12p3 + cmp c9h12n3o8p <-> cdp c9h12n3o11p2 + dadp c10h12n5o9p2 | cytosol | - | Cmpk1 | -
cytidylate kinase (CMP,dCTP) | cmp c9h12n3o8p + dctp c9h12n3o13p3 <-> cdp c9h12n3o11p2 + dcdp c9h12n3o10p2 | cytosol | - | Cmpk1 | -
Polyribonucleotide Nucleotidyltransferase | 0.18 adp c10h12n5o10p2 + 0.34 gdp c10h12n5o11p2 + 0.18 udp c9h11n2o12p2 + 0.3 cdp c9h12n3o11p2 -> phosphate + rna | cytosol | - | Pnpt1 | -
Exodeoxyribonuclease Iii | h2o + rna -> 0.18 amp c10h12n5o7p + 0.18 ump c9h11n2o9p + 0.3 cmp c9h12n3o8p + 0.34 gmp c10h12n5o8p | cytosol | - | Rad1 or Rad9a or Trex2 or Trex1 | -
dUTP:cytidine 5-phosphotransferase | cytidine + dutp c9h11n2o14p3 <-> H+ + cmp c9h12n3o8p + dudp c9h11n2o11p2 | cytosol | - | Uck1 or Uck2 | -
nucleoside-diphosphatase (dUDP) | h2o + dudp c9h11n2o11p2 -> H+ + phosphate + dump c9h11n2o8p | cytosol | 3.6.1.23 | Dtymk | -
thymidylate synthase | 5,10-methylenetetrahydrofolate + dump c9h11n2o8p -> 7,8-dihydrofolate + dtmp c10h13n2o8p | cytosol | 2.1.1.45 | Tyms | -
2-deoxynucleoside 5-phosphate N-hydrolase | 2 h2o + dtmp c10h13n2o8p -> d-ribitol 5-phosphate + thymine c5h6n2o2 | cytosol | - | Dnph1 | -
dTMP kinase | atp c10h12n5o13p3 + dtmp c10h13n2o8p <-> adp c10h12n5o10p2 + dtdp c10h13n2o11p2 | cytosol | 2.7.4.12, 2.7.4.13, 2.7.4.9 | Dtymk | -
nucleoside-diphosphate kinase (ATP:dTDP) | atp c10h12n5o13p3 + dtdp c10h13n2o11p2 <-> adp c10h12n5o10p2 + dttp c10h13n2o14p3 | cytosol | 2.7.4.6 | LOC100765627 or Nme7 or Nme3 or Ak9 | -
dTTP diphosphatase | h2o + dttp c10h13n2o14p3 -> H+ + diphosphate + dtmp c10h13n2o8p | cytosol | - | Dctpp1 | -
uridylate kinase (dUMP) | atp c10h12n5o13p3 + dump c9h11n2o8p <-> adp c10h12n5o10p2 + dudp c9h11n2o11p2 | cytosol | - | Cmpk1 or Dtymk | -
Nucleoside-diphosphate kinase (ATP:dUDP) | atp c10h12n5o13p3 + dudp c9h11n2o11p2 <-> adp c10h12n5o10p2 + dutp c9h11n2o14p3 | cytosol | 2.7.4.6 | LOC100765627 or Nme7 or Nme3 or Ak9 | -
dUTP:uridine 5-phosphotransferase Pyrimidine metabolism EC:2.7.1.48 | dutp c9h11n2o14p3 + uridine <-> H+ + ump c9h11n2o9p + dudp c9h11n2o11p2 | cytosol | - | Uck2 or Uck1 or Uckl1 | -
UMP kinase | atp c10h12n5o13p3 + ump c9h11n2o9p <-> adp c10h12n5o10p2 + udp c9h11n2o12p2 | cytosol | 2.7.4.14, 2.7.4.22, 2.7.4.4 | Cmpk1 | -
cytidylate kinase (dCMP,UTP) | Uridine 5'-triphosphate + dcmp c9h12n3o7p <-> udp c9h11n2o12p2 + dcdp c9h12n3o10p2 | cytosol | - | Cmpk1 | -
cytidylate kinase (dCMP,dGTP) | dgtp c10h12n5o13p3 + dcmp c9h12n3o7p <-> dgdp c10h12n5o10p2 + dcdp c9h12n3o10p2 | cytosol | - | Cmpk1 | -
cytidylate kinase (dCMP,dCTP) | dctp c9h12n3o13p3 + dcmp c9h12n3o7p <-> 2 dcdp c9h12n3o10p2 | cytosol | - | Cmpk1 | -
cytidylate kinase (dCMP,dATP) | datp c10h12n5o12p3 + dcmp c9h12n3o7p <-> dadp c10h12n5o9p2 + dcdp c9h12n3o10p2 | cytosol | - | Cmpk1 | -
adenylate kinase (d form) | datp c10h12n5o12p3 + damp c10h12n5o6p <-> 2 dadp c10h12n5o9p2 | cytosol | - | Cmpk1 or Ak5 | -
deoxyadenylate kinase | atp c10h12n5o13p3 + damp c10h12n5o6p <-> adp c10h12n5o10p2 + dadp c10h12n5o9p2 | cytosol | - | Cmpk1 or Ak1 or Ak5 or Ak7 or Ak8 or Ak9 | -
deoxyadenylate kinase (GTP) | gtp c10h12n5o14p3 + damp c10h12n5o6p <-> gdp c10h12n5o11p2 + dadp c10h12n5o9p2 | cytosol | - | Cmpk1 | -
Nucleoside-diphosphate kinase (ATP:dADP) | atp c10h12n5o13p3 + dadp c10h12n5o9p2 <-> adp c10h12n5o10p2 + datp c10h12n5o12p3 | cytosol | 2.7.4.6 | LOC100765627 or Nme7 or Nme3 or Ak9 | -
dATP diphosphatase | h2o + datp c10h12n5o12p3 -> H+ + diphosphate + damp c10h12n5o6p | cytosol | - | Dctpp1 | -
2-deoxynucleoside 5-phosphate N-hydrolase | 2 h2o + damp c10h12n5o6p -> adenine + d-ribitol 5-phosphate | cytosol | - | Dnph1 | -
5'-nucleotidase (dAMP) | h2o + damp c10h12n5o6p -> phosphate + deoxyadenosine | cytosol | 3.1.3.5, 3.1.3.89 | Nt5c2 or Nt5c or Nt5c1b or Nt5c1a or Nt5c3a or Nt5e | -
Deoxyadenosine deaminase | H+ + h2o + deoxyadenosine -> ammonium + deoxyinosine | cytosol | 3.5.4.4 | Ada | -
deoxyadenosine kinase | atp c10h12n5o13p3 + deoxyadenosine -> H+ + adp c10h12n5o10p2 + damp c10h12n5o6p | cytosol | 2.7.1.145, 2.7.1.74, 2.7.1.76 | Adk | -
UMP kinase (dATP) | datp c10h12n5o12p3 + ump c9h11n2o9p <-> udp c9h11n2o12p2 + dadp c10h12n5o9p2 | cytosol | - | Cmpk1 | -
nucleoside-diphosphate kinase (ATP:UDP) | atp c10h12n5o13p3 + udp c9h11n2o12p2 <-> adp c10h12n5o10p2 + Uridine 5'-triphosphate | cytosol | 2.7.4.6 | LOC100765627 or Nme7 or Nme3 or Ak9 | -
CTP synthase (NH4) | atp c10h12n5o13p3 + ammonium + Uridine 5'-triphosphate -> 2 H+ + phosphate + adp c10h12n5o10p2 + ctp c9h12n3o14p3 | cytosol | 6.3.4.2 | Ctps1 or Ctps2 | -
Dna-Directed Rna Polymerase | 0.18 atp c10h12n5o13p3 + 0.34 gtp c10h12n5o14p3 + 0.3 ctp c9h12n3o14p3 + 0.18 Uridine 5'-triphosphate -> diphosphate + rna | cytosol | - | LOC100766101 or Polr3b or Ripor1 or Polr2b or Polr3e or Polr1h or Polr1a or Tut7 or LOC100773010 or Polr2e or Polrmt or Polr2f or Polr2c or LOC100765719 or Polr3g or Papolg or Polr3gl or Polr1b or Polr3f or Tut4 or Polr1e or Polr2d or Polr2k or Polr3a or Tut1 or LOC100765374 or Polr2h or Tent2 or Polr2g or Polr3d or Polr1c or LOC100761930 or Nqo1 or Polr2a or Polr3c or Polr1d or Papolb | -
nucleoside-diphosphate kinase (ATP:CDP) | atp c10h12n5o13p3 + cdp c9h12n3o11p2 <-> adp c10h12n5o10p2 + ctp c9h12n3o14p3 | cytosol | 2.7.4.6 | LOC100765627 or Nme7 or Nme3 or Ak9 | -
UMP kinase (CTP) | ctp c9h12n3o14p3 + ump c9h11n2o9p <-> udp c9h11n2o12p2 + cdp c9h12n3o11p2 | cytosol | - | Cmpk1 | -
ribonucleoside-diphosphate reductase (CDP) | reduced thioredoxin + cdp c9h12n3o11p2 -> h2o + oxidized thioredoxin + dcdp c9h12n3o10p2 | cytosol | 1.17.4.1 | Rrm1 and (Rrm2b or Rrm2) | -
cytidylate kinase (dCMP) | atp c10h12n5o13p3 + dcmp c9h12n3o7p <-> adp c10h12n5o10p2 + dcdp c9h12n3o10p2 | cytosol | 2.7.4.13, 2.7.4.14, 2.7.4.25 | Cmpk1 or Ak9 or Ak7 or Ak8 | -
cytidylate kinase (dCMP)(GTP) | gtp c10h12n5o14p3 + dcmp c9h12n3o7p <-> gdp c10h12n5o11p2 + dcdp c9h12n3o10p2 | cytosol | - | Cmpk1 or Ak5 or Ak7 or Ak8 | -
nucleoside-diphosphatase (dCDP) | h2o + dcdp c9h12n3o10p2 -> H+ + phosphate + dcmp c9h12n3o7p | cytosol | 3.6.1.12, 3.6.1.6 | Dctpp1 | -
2-deoxynucleoside 5-phosphate N-hydrolase | 2 h2o + dcmp c9h12n3o7p -> d-ribitol 5-phosphate + cytosine | cytosol | - | Dnph1 | -
nucleoside-diphosphate kinase (ATP:dCDP) | atp c10h12n5o13p3 + dcdp c9h12n3o10p2 <-> adp c10h12n5o10p2 + dctp c9h12n3o13p3 | cytosol | 2.7.4.6 | LOC100765627 or Nme7 or Nme3 or Ak9 | -
dCTP diphosphatase | h2o + dctp c9h12n3o13p3 -> H+ + diphosphate + dcmp c9h12n3o7p | cytosol | - | Dctpp1 | -
UMP kinase (dCTP) | ump c9h11n2o9p + dctp c9h12n3o13p3 <-> udp c9h11n2o12p2 + dcdp c9h12n3o10p2 | cytosol | - | Cmpk1 | -
ribonucleoside-diphosphate reductase (UDP) | reduced thioredoxin + udp c9h11n2o12p2 -> h2o + oxidized thioredoxin + dudp c9h11n2o11p2 | cytosol | 1.17.4.1 | Rrm1 and (Rrm2b or Rrm2) | -
thioredoxin reductase (NADPH) | H+ + NADPH + oxidized thioredoxin -> NADP+ + reduced thioredoxin | cytosol | 1.6.4.5, 1.8.1.9 | Txnrd1 or Txnrd3 | -
ribonucleoside-diphosphate reductase (ADP) | adp c10h12n5o10p2 + reduced thioredoxin -> h2o + oxidized thioredoxin + dadp c10h12n5o9p2 | cytosol | 1.17.4.1 | Rrm1 and (Rrm2b or Rrm2) | -
UMP kinase (UTP) | Uridine 5'-triphosphate + ump c9h11n2o9p <-> 2 udp c9h11n2o12p2 | cytosol | - | Cmpk1 | -
UMP kinase (GTP) | gtp c10h12n5o14p3 + ump c9h11n2o9p <-> gdp c10h12n5o11p2 + udp c9h11n2o12p2 | cytosol | - | Cmpk1 | -
UMP kinase (dGTP) | dgtp c10h12n5o13p3 + ump c9h11n2o9p <-> udp c9h11n2o12p2 + dgdp c10h12n5o10p2 | cytosol | - | Cmpk1 | -
deoxyguanylate kinase (dGMP:ATP) | atp c10h12n5o13p3 + dgmp c10h12n5o7p <-> adp c10h12n5o10p2 + dgdp c10h12n5o10p2 | cytosol | 2.7.4.12, 2.7.4.13, 2.7.4.8 | Guk1 | -
Nucleoside-diphosphate kinase (ATP:dGDP) | atp c10h12n5o13p3 + dgdp c10h12n5o10p2 <-> adp c10h12n5o10p2 + dgtp c10h12n5o13p3 | cytosol | 2.7.4.6 | LOC100765627 or Nme7 or Nme3 or Ak9 | -
guanylate kinase (GMP:ATP) | atp c10h12n5o13p3 + gmp c10h12n5o8p <-> adp c10h12n5o10p2 + gdp c10h12n5o11p2 | cytosol | 2.7.4.8 | Guk1 | -
GMP reductase | 2 H+ + NADPH + gmp c10h12n5o8p -> ammonium + NADP+ + imp c10h11n4o8p | cytosol | 1.7.1.7 | Gmpr2 or Gmpr | -
5'-nucleotidase (GMP) | h2o + gmp c10h12n5o8p -> phosphate + guanosine | cytosol | 3.1.3.5 | Nt5c2 or Nt5c or Nt5c1b or Nt5c1a or Nt5c3a or Nt5e | -
cytidine kinase (GTP) | gtp c10h12n5o14p3 + cytidine -> H+ + gdp c10h12n5o11p2 + cmp c9h12n3o8p | cytosol | 2.7.1.213, 2.7.1.48 | Uck1 or Uck2 | -
cytidine kinase (ATP), mitochondrial | atp c10h12n5o13p3 + cytidine -> H+ + adp c10h12n5o10p2 + cmp c9h12n3o8p | mitochondrion | 2.7.1.213, 2.7.1.48 | - | -
cytidylate kinase (CMP),mitochondrial | atp c10h12n5o13p3 + cmp c9h12n3o8p <-> adp c10h12n5o10p2 + cdp c9h12n3o11p2 | mitochondrion | 2.7.4.14, 2.7.4.25 | Cmpk2 | -
nucleoside-diphosphate kinase (ATP:CDP), mitochondrial | atp c10h12n5o13p3 + cdp c9h12n3o11p2 <-> adp c10h12n5o10p2 + ctp c9h12n3o14p3 | mitochondrion | 2.7.4.6 | Nme6 or Nme4 or Nme3 | -
cytidylate kinase (CMP),nuclear | atp c10h12n5o13p3 + cmp c9h12n3o8p <-> adp c10h12n5o10p2 + cdp c9h12n3o11p2 | nucleus | 2.7.4.14, 2.7.4.25 | Cmpk1 or Ak9 or Ak7 or Ak8 | -
cytidylate kinase (CMP,dGTP),nuclear | dgtp c10h12n5o13p3 + cmp c9h12n3o8p <-> cdp c9h12n3o11p2 + dgdp c10h12n5o10p2 | nucleus | - | Cmpk1 | -
cytidylate kinase (CMP),nuclear | gtp c10h12n5o14p3 + cmp c9h12n3o8p <-> cdp c9h12n3o11p2 + gdp c10h12n5o11p2 | nucleus | - | Cmpk1 or Ak9 or Ak5 or Ak8 | -
cytidylate kinase (dCMP,CTP),nuclear | ctp c9h12n3o14p3 + dcmp c9h12n3o7p <-> cdp c9h12n3o11p2 + dcdp c9h12n3o10p2 | nucleus | - | Cmpk1 | -
cytidylate kinase (CMP,CTP),nuclear | ctp c9h12n3o14p3 + cmp c9h12n3o8p <-> 2 cdp c9h12n3o11p2 | nucleus | - | Cmpk1 | -
cytidylate kinase (CMP,UTP),nuclear | Uridine 5'-triphosphate + cmp c9h12n3o8p <-> cdp c9h12n3o11p2 + udp c9h11n2o12p2 | nucleus | - | Cmpk1 | -
cytidylate kinase (CMP,dATP),nuclear | datp c10h12n5o12p3 + cmp c9h12n3o8p <-> cdp c9h12n3o11p2 + dadp c10h12n5o9p2 | nucleus | - | Cmpk1 | -
cytidylate kinase (CMP,dCTP),nuclear | dctp c9h12n3o13p3 + cmp c9h12n3o8p <-> cdp c9h12n3o11p2 + dcdp c9h12n3o10p2 | nucleus | - | Cmpk1 | -
nucleoside-diphosphate kinase (ATP:CDP),nuclear | atp c10h12n5o13p3 + cdp c9h12n3o11p2 <-> adp c10h12n5o10p2 + ctp c9h12n3o14p3 | nucleus | 2.7.4.6 | LOC100765914 or Ak9 | -
UMP kinase (CTP),nuclear | ctp c9h12n3o14p3 + ump c9h11n2o9p <-> cdp c9h12n3o11p2 + udp c9h11n2o12p2 | nucleus | - | Cmpk1 | -
cytidylate kinase (dCMP,CTP),nuclear | Uridine 5'-triphosphate + dcmp c9h12n3o7p <-> dcdp c9h12n3o10p2 + udp c9h11n2o12p2 | nucleus | - | Cmpk1 | -
cytidylate kinase (dCMP,dGTP),nuclear | dgtp c10h12n5o13p3 + dcmp c9h12n3o7p <-> dgdp c10h12n5o10p2 + dcdp c9h12n3o10p2 | nucleus | - | Cmpk1 | -
cytidylate kinase (dCMP,dCTP),nuclear | dctp c9h12n3o13p3 + dcmp c9h12n3o7p <-> 2 dcdp c9h12n3o10p2 | nucleus | - | Cmpk1 | -
cytidylate kinase (dCMP,dATP),nuclear | datp c10h12n5o12p3 + dcmp c9h12n3o7p <-> dcdp c9h12n3o10p2 + dadp c10h12n5o9p2 | nucleus | - | Cmpk1 | -
nucleoside-diphosphate kinase (ATP:dADP), nuclear | atp c10h12n5o13p3 + dadp c10h12n5o9p2 <-> datp c10h12n5o12p3 + adp c10h12n5o10p2 | nucleus | 2.7.4.6 | LOC100765914 or Ak9 | -
UMP kinase (dATP),nuclear | datp c10h12n5o12p3 + ump c9h11n2o9p <-> dadp c10h12n5o9p2 + udp c9h11n2o12p2 | nucleus | - | Cmpk1 | -
nucleoside-diphosphate kinase (ATP:UDP), nuclear | atp c10h12n5o13p3 + udp c9h11n2o12p2 <-> adp c10h12n5o10p2 + Uridine 5'-triphosphate | nucleus | 2.7.4.6 | LOC100765914 or Ak9 | -
UMP kinase (UTP),nuclear | ump c9h11n2o9p + Uridine 5'-triphosphate <-> 2 udp c9h11n2o12p2 | nucleus | - | Cmpk1 | -
UMP kinase (GTP),nuclear | gtp c10h12n5o14p3 + ump c9h11n2o9p <-> udp c9h11n2o12p2 + gdp c10h12n5o11p2 | nucleus | - | Cmpk1 | -
UMP kinase (dCTP),nuclear | dctp c9h12n3o13p3 + ump c9h11n2o9p <-> dcdp c9h12n3o10p2 + udp c9h11n2o12p2 | nucleus | - | Cmpk1 | -
cytidylate kinase (dCMP),nuclear | atp c10h12n5o13p3 + dcmp c9h12n3o7p <-> adp c10h12n5o10p2 + dcdp c9h12n3o10p2 | nucleus | 2.7.4.13, 2.7.4.14, 2.7.4.25 | Cmpk1 or Ak9 or Ak7 or Ak8 | -
cytidylate kinase (dCMP,GTP),nuclear | gtp c10h12n5o14p3 + dcmp c9h12n3o7p <-> dcdp c9h12n3o10p2 + gdp c10h12n5o11p2 | nucleus | - | Cmpk1 or Ak5 or Ak8 | -
nucleoside-diphosphate kinase (ATP:dCDP), nuclear | atp c10h12n5o13p3 + dcdp c9h12n3o10p2 <-> dctp c9h12n3o13p3 + adp c10h12n5o10p2 | nucleus | 2.7.4.6 | LOC100765914 or Ak9 | -
dCTP diphosphatase, nuclear | dctp c9h12n3o13p3 + h2o -> H+ + diphosphate + dcmp c9h12n3o7p | nucleus | 3.6.1.12, 3.6.1.65, 3.6.1.9 | Dctpp1 | -
UMP kinase (dGTP),nuclear | dgtp c10h12n5o13p3 + ump c9h11n2o9p <-> dgdp c10h12n5o10p2 + udp c9h11n2o12p2 | nucleus | - | Cmpk1 | -
nucleoside-diphosphate kinase (ATP:dGDP), nuclear | atp c10h12n5o13p3 + dgdp c10h12n5o10p2 <-> dgtp c10h12n5o13p3 + adp c10h12n5o10p2 | nucleus | 2.7.4.6 | LOC100765914 or Ak9 | -
UMP kinase, nuclear | atp c10h12n5o13p3 + ump c9h11n2o9p <-> adp c10h12n5o10p2 + udp c9h11n2o12p2 | nucleus | 2.7.4.14, 2.7.4.22, 2.7.4.4 | Cmpk1 | -
Deoxyadenosine deaminase, extracellular | H+ + h2o + deoxyadenosine -> ammonium + deoxyinosine | extracellular space | 3.5.4.4 | Ada | -
deoxycytidine kinase, mitochondrial | atp c10h12n5o13p3 + deoxycytidine -> H+ + adp c10h12n5o10p2 + dcmp c9h12n3o7p | mitochondrion | - | Tk2 | -
cytidylate kinase (dCMP),mitochondrial | atp c10h12n5o13p3 + dcmp c9h12n3o7p <-> adp c10h12n5o10p2 + dcdp c9h12n3o10p2 | mitochondrion | 2.7.4.13, 2.7.4.14, 2.7.4.25 | Cmpk2 | -
nucleoside-diphosphate kinase (ATP:dCDP), mitochondrial | atp c10h12n5o13p3 + dcdp c9h12n3o10p2 <-> adp c10h12n5o10p2 + dctp c9h12n3o13p3 | mitochondrion | 2.7.4.6 | Nme6 or Nme4 or Nme3 | -
dCTP diphosphatase, mitochondrial | h2o + dctp c9h12n3o13p3 -> H+ + diphosphate + dcmp c9h12n3o7p | mitochondrion | 3.6.1.12, 3.6.1.65, 3.6.1.9 | Dctpp1 | -
deoxyguanosine kinase | atp c10h12n5o13p3 + deoxyguanosine -> H+ + adp c10h12n5o10p2 + dgmp c10h12n5o7p | mitochondrion | 2.7.1.113, 2.7.1.145, 2.7.1.74 | Dguok | -
deoxyguanylate kinase (dGMP:dATP) (mitochondrial) | datp c10h12n5o12p3 + dgmp c10h12n5o7p <-> dadp c10h12n5o9p2 + dgdp c10h12n5o10p2 | mitochondrion | - | - | -
nucleoside-diphosphate kinase (ATP:dADP), mitochondrial | atp c10h12n5o13p3 + dadp c10h12n5o9p2 <-> adp c10h12n5o10p2 + datp c10h12n5o12p3 | mitochondrion | 2.7.4.6 | Nme6 or Nme4 or Nme3 | -
nucleoside-diphosphate kinase (ATP:dGDP), mitochondrial | atp c10h12n5o13p3 + dgdp c10h12n5o10p2 <-> adp c10h12n5o10p2 + dgtp c10h12n5o13p3 | mitochondrion | 2.7.4.6 | Nme6 or Nme4 or Nme3 | -
deoxyuridine kinase (ATP:Deoxyuridine) | atp c10h12n5o13p3 + deoxyuridine -> H+ + adp c10h12n5o10p2 + dump c9h11n2o8p | cytosol | 2.7.1.145, 2.7.1.21 | Tk1 or Tk2 | -
guanosine kinase (mitochondrial) | atp c10h12n5o13p3 + guanosine -> H+ + adp c10h12n5o10p2 + gmp(3-) | mitochondrion | 2.7.1.73 | - | -
guanylate kinase (GMP:ATP), mitochondrial | atp c10h12n5o13p3 + gmp(3-) <-> adp c10h12n5o10p2 + gdp c10h12n5o11p2 | mitochondrion | 2.7.4.8 | Guk1 | -
guanylate cyclase | gtp c10h12n5o14p3 -> diphosphate + 3',5'-cyclic gmp | cytosol | 4.6.1.1, 4.6.1.2 | LOC100750501 or Npr1 or Gucy2d or LOC100755503 or Gucy2c or Npr2 or Npr3 or ((Gucy1a2 or Gucy1a1) and (Gucy1b1 or LOC100752832)) | -
3',5'-cyclic-nucleotide phosphodiesterase | h2o + 3',5'-cyclic gmp -> H+ + gmp c10h12n5o8p | cytosol | 3.1.4.17, 3.1.4.35 | Pde1b or Pde2a or Pde10a or Pde5a or LOC100756511 or Pde9a or Pde1a or Pde3a or Pde1c or Pde3b or (((Pde6b and Pde6a) or Pde6c) and Pde6g and Pde6d) | -
Nucleoside-Triphosphate Diphosphatase | h2o + atp c10h12n5o13p3 -> H+ + amp c10h12n5o7p + diphosphate | mitochondrion | - | Itpa | -
Exodeoxyribonuclease Iii | h2o + DNA -> 0.2 dgmp c10h12n5o7p + 0.3 dtmp c10h13n2o8p + 0.3 damp c10h12n5o6p + 0.2 dcmp c9h12n3o7p | cytosol | - | Rad1 or Rad9a or Trex2 or Trex1 | -
2-deoxynucleoside 5-phosphate N-hydrolase | 2 h2o + dgmp c10h12n5o7p -> d-ribitol 5-phosphate + guanine | cytosol | - | Dnph1 | -
5'-nucleotidase (dGMP) | h2o + dgmp c10h12n5o7p -> phosphate + deoxyguanosine | cytosol | 3.1.3.5, 3.1.3.89 | Nt5c2 or Nt5c or Nt5c1b or Nt5c1a or Nt5c3a or Nt5e | -
deoxyguanosine kinase | atp c10h12n5o13p3 + deoxyguanosine -> H+ + adp c10h12n5o10p2 + dgmp c10h12n5o7p | cytosol | - | Dguok | -
Inosine diphosphate phosphatase - EC 3.6.1.64 | h2o + didp; 2'-deoxyinosine-5'-diphosphate(3-) <-> H+ + phosphate + dimp c10h12n4o7p | cytosol | - | Nudt16 or LOC100769259 | -
insosine kinase, mitochondrial | atp c10h12n5o13p3 + inosine -> H+ + adp c10h12n5o10p2 + IMP | mitochondrion | 2.7.1.73 | - | -
nucleoside-diphosphatase (IDP), extracellular | h2o + idp c10h11n4o11p2 -> H+ + phosphate + imp c10h11n4o8p | extracellular space | 3.6.1.5, 3.6.1.6, 3.6.1.64 | Cant1 or Entpd1 or Entpd8 or Entpd3 | -
nucleoside-diphosphatase (GDP), extracellular | h2o + gdp c10h12n5o11p2 -> H+ + phosphate + gmp c10h12n5o8p | extracellular space | 3.6.1.42, 3.6.1.5, 3.6.1.6 | Cant1 or Entpd1 or Entpd8 or Entpd3 | -
5'-nucleotidase (GMP), extracellular | h2o + gmp c10h12n5o8p -> phosphate + guanosine | extracellular space | 3.1.3.5 | Nt5e or Nt5c | -
nucleoside-diphosphatase (GDP), Golgi apparatus | gdp c10h12n5o11p2 + h2o -> H+ + gmp c10h12n5o8p + phosphate | Golgi apparatus | 3.6.1.42, 3.6.1.5, 3.6.1.6 | Entpd4 | -
nucleoside-diphosphatase (UDP), endoplasmic reticulum | h2o + udp c9h11n2o12p2 -> H+ + phosphate + ump c9h11n2o9p | endoplasmic reticulum | 3.1.3.2, 3.6.1.5, 3.6.1.6 | Entpd4 or Cant1 or Entpd5 | -
nucleoside-diphosphatase (UDP), Golgi apparatus | udp c9h11n2o12p2 + h2o -> H+ + phosphate + ump c9h11n2o9p | Golgi apparatus | 3.1.3.2, 3.6.1.5, 3.6.1.6 | Entpd4 | -
nucleoside-diphosphatase (UTP), extracellular | h2o + Uridine 5'-triphosphate -> H+ + phosphate + udp c9h11n2o12p2 | extracellular space | 3.1.3.2, 3.6.1.15, 3.6.1.39 | Cant1 or Entpd1 or Entpd8 or Entpd3 | -
nucleoside-diphosphatase (UDP), extracellular | h2o + udp c9h11n2o12p2 -> H+ + phosphate + ump c9h11n2o9p | extracellular space | 3.1.3.2, 3.6.1.5, 3.6.1.6 | Cant1 or Entpd1 or Entpd8 or Entpd3 | -
nucleoside-diphosphate kinase (ATP:GDP) | atp c10h12n5o13p3 + gdp c10h12n5o11p2 <-> adp c10h12n5o10p2 + gtp c10h12n5o14p3 | cytosol | 2.7.4.6 | LOC100765627 or Nme7 or Nme3 or Ak9 | -
nucleoside-diphosphate kinase (ATP:dIDP) | atp c10h12n5o13p3 + didp; 2'-deoxyinosine-5'-diphosphate(3-) <-> adp c10h12n5o10p2 + ditp(4-) | cytosol | 2.7.4.6 | LOC100765627 or Nme7 or Nme3 or Ak9 | -
Nucleoside triphosphate pyrophosphorylase (ditp) | h2o + ditp(4-) -> H+ + diphosphate + dimp c10h12n4o7p | cytosol | 3.6.1.-, 3.6.1.66 | Itpa | -
nucleoside-diphosphate kinase (ATP:dIDP), mitochondrial | atp c10h12n5o13p3 + didp; 2'-deoxyinosine-5'-diphosphate(3-) <-> adp c10h12n5o10p2 + ditp(4-) | mitochondrion | 2.7.4.6 | Nme6 or Nme4 or Nme3 | -
nucleoside-diphosphate kinase (ATP:dIDP), nuclear | atp c10h12n5o13p3 + didp; 2'-deoxyinosine-5'-diphosphate(3-) <-> adp c10h12n5o10p2 + ditp(4-) | nucleus | 2.7.4.6 | LOC100765914 or Ak9 | -
nucleoside-diphosphate kinase (ATP:GDP), mitochondrial | atp c10h12n5o13p3 + gdp c10h12n5o11p2 <-> adp c10h12n5o10p2 + gtp c10h12n5o14p3 | mitochondrion | 2.7.4.6 | Nme6 or Nme4 or Nme3 | -
nucleoside-diphosphate kinase (ATP:GDP), nuclear | atp c10h12n5o13p3 + gdp c10h12n5o11p2 <-> adp c10h12n5o10p2 + gtp c10h12n5o14p3 | nucleus | 2.7.4.6 | LOC100765914 or Ak9 | -
nucleoside-diphosphate kinase (ATP:UDP), mitochondrial | atp c10h12n5o13p3 + UDP <-> adp c10h12n5o10p2 + Uridine 5'-triphosphate | mitochondrion | 2.7.4.6 | Nme6 or Nme4 or Nme3 | -
nucleoside-diphosphate kinase (ATP:dTDP), mitochondrial | atp c10h12n5o13p3 + dtdp c10h13n2o11p2 <-> adp c10h12n5o10p2 + dttp c10h13n2o14p3 | mitochondrion | 2.7.4.6 | Nme6 or Nme4 or Nme3 | -
dTTP diphosphatase, mitochondrial | h2o + dttp c10h13n2o14p3 -> H+ + diphosphate + dtmp c10h13n2o8p | mitochondrion | 3.6.1.19, 3.6.1.9 | Dctpp1 | -
nucleoside-diphosphate kinase (ATP:dTDP), nuclear | atp c10h12n5o13p3 + dtdp c10h13n2o11p2 <-> dttp c10h13n2o14p3 + adp c10h12n5o10p2 | nucleus | 2.7.4.6 | LOC100765914 or Ak9 | -
dTTP diphosphatase, nuclear | dttp c10h13n2o14p3 + h2o -> H+ + diphosphate + DTMP | nucleus | 3.6.1.19, 3.6.1.9 | Dctpp1 | -
nucleoside-diphosphate kinase (ATP:dUDP), nuclear | atp c10h12n5o13p3 + dudp c9h11n2o11p2 <-> adp c10h12n5o10p2 + dutp c9h11n2o14p3 | nucleus | 2.7.4.6 | LOC100765914 or Ak9 | -
dUTP diphosphatase, nuclear | h2o + dutp c9h11n2o14p3 -> H+ + diphosphate + dump c9h11n2o8p | nucleus | 3.6.1.-, 3.6.1.23, 3.6.1.9 | Dut | -
nucleoside-diphosphate kinase (ATP:IDP), mitochondrial | atp c10h12n5o13p3 + idp(3-) <-> adp c10h12n5o10p2 + itp(3-) | mitochondrion | 2.7.4.6 | Nme6 or Nme4 or Nme3 | -
nucleoside-diphosphate kinase (ATP:IDP), nuclear | atp c10h12n5o13p3 + idp c10h11n4o11p2 <-> adp c10h12n5o10p2 + itp c10h11n4o14p3 | nucleus | 2.7.4.6 | LOC100765914 or Ak9 | -
5'-nucleotidase (UMP), mitochondrial | h2o + ump(2-) -> phosphate + uridine | mitochondrion | 3.1.3.5 | Nt5m | -
5'-nucleotidase (CMP), extracellular | h2o + cmp c9h12n3o8p -> cytidine + phosphate | extracellular space | 3.1.3.5, 3.1.3.91 | Nt5e or Nt5c | -
5'-nucleotidase (AMP) | amp c10h12n5o7p + h2o -> phosphate + adenosine | cytosol | 3.1.3.5 | Nt5c2 or Nt5c1b or Nt5c or Nt5c1a or Nt5c3a | -
adenosine kinase | atp c10h12n5o13p3 + adenosine -> amp c10h12n5o7p + H+ + adp c10h12n5o10p2 | cytosol | 2.7.1.20, 2.7.1.74 | Adk | -
5'-nucleotidase (AMP), extracellular | h2o + amp c10h12n5o7p -> adenosine + phosphate | extracellular space | 3.1.3.5 | Nt5e or Nt5c | -
nucleoside-triphosphatase (GTP) | h2o + gtp c10h12n5o14p3 -> H+ + phosphate + gdp c10h12n5o11p2 | extracellular space | 3.6.1.15, 3.6.1.5, 3.6.5.1 | Cant1 or Entpd1 or Entpd8 or Entpd3 or Ntpcr | -
hypoxanthine dehydrogenase | h2o + NAD+ + hypoxanthine -> H+ + NADH + xanthine | cytosol | - | Xdh | -
sulfate adenylyltransferase | atp c10h12n5o13p3 + H+ + sulfate -> diphosphate + adenosine 5'-phosphosulfate | cytosol | 2.7.7.4 | Papss2 or LOC100762413 | -
adenylyl-sulfate kinase | atp c10h12n5o13p3 + adenosine 5'-phosphosulfate -> H+ + adp c10h12n5o10p2 + 3'-phosphoadenosine 5'-phosphosulfate; (2r,3s,4r,5r)-5-(6-amino-9h-purin-9-yl)-4-hydroxy-2-({[(sulfonatooxy)phosphinato]oxy}methyl)oxolan-3-yl phosphate | cytosol | 2.7.1.25 | Papss2 or LOC100762413 | -
3',5'-bisphosphate nucleotidase (paps) | h2o + 3'-phosphoadenosine 5'-phosphosulfate; (2r,3s,4r,5r)-5-(6-amino-9h-purin-9-yl)-4-hydroxy-2-({[(sulfonatooxy)phosphinato]oxy}methyl)oxolan-3-yl phosphate -> phosphate + adenosine 5'-phosphosulfate | cytosol | 3.1.3.7 | Bpnt1 | -
sulfate adenylyltransferase, nuclear | H+ + atp c10h12n5o13p3 + sulfate -> diphosphate + 5'-adenylyl sulfate(2-) | nucleus | 2.7.7.4 | LOC100762413 or Papss2 | -
adenylyl-sulfate kinase, nuclear | atp c10h12n5o13p3 + 5'-adenylyl sulfate(2-) -> H+ + adp c10h12n5o10p2 + 3'-phosphoadenosine 5'-phosphosulfate; (2r,3s,4r,5r)-5-(6-amino-9h-purin-9-yl)-4-hydroxy-2-({[(sulfonatooxy)phosphinato]oxy}methyl)oxolan-3-yl phosphate | nucleus | 2.7.1.25 | LOC100762413 or Papss2 | -
thymidine kinase (ATP:thymidine) | atp c10h12n5o13p3 + thymidine c10h14n2o5 -> H+ + adp c10h12n5o10p2 + dtmp c10h13n2o8p | cytosol | 2.7.1.145, 2.7.1.21 | Tk2 or Tk1 | -
thymidine kinase (ATP:thymidine) | atp c10h12n5o13p3 + thymidine c10h14n2o5 -> H+ + adp c10h12n5o10p2 + dtmp c10h13n2o8p | mitochondrion | 2.7.1.145, 2.7.1.21 | Tk2 | -
thioredoxin reductase (NADPH) | H+ + NADPH + oxidized thioredoxin -> NADP+ + reduced thioredoxin | mitochondrion | 1.6.4.5, 1.8.1.9 | Txnrd3 or Txnrd2 | -
UDP-D-glucuronate decarboxylase, Golgi apparatus | H+ + udp-d-glucuronate -> udp-d-xylose + co2 | Golgi apparatus | 4.1.1.35 | Uxs1 | -
UMP Kinase, mitochondrial | atp c10h12n5o13p3 + ump(2-) <-> adp c10h12n5o10p2 + UDP | mitochondrion | 2.7.4.14, 2.7.4.22, 2.7.4.4 | Cmpk2 | -
deoxyuridine kinase (ATP:Deoxyuridine), mitochondrial | atp c10h12n5o13p3 + deoxyuridine -> H+ + adp c10h12n5o10p2 + dump c9h11n2o8p | mitochondrion | 2.7.1.145, 2.7.1.21 | Tk2 | -
5'-nucleotidase (dUMP),mitochondrial | h2o + dump c9h11n2o8p -> phosphate + deoxyuridine | mitochondrion | 3.1.3.5, 3.1.3.89 | Nt5m | -
uridylate kinase (dUMP), mitochondrial | atp c10h12n5o13p3 + dump c9h11n2o8p <-> adp c10h12n5o10p2 + dudp c9h11n2o11p2 | mitochondrion | 2.7.4.13, 2.7.4.4, 2.7.4.9 | Cmpk2 or Dtymk | -
nucleoside-diphosphate kinase (ATP:dUDP), mitochondrial | atp c10h12n5o13p3 + dudp c9h11n2o11p2 <-> adp c10h12n5o10p2 + dutp c9h11n2o14p3 | mitochondrion | 2.7.4.6 | Nme6 or Nme4 or Nme3 | -
dUTP diphosphatase | h2o + dutp c9h11n2o14p3 -> H+ + diphosphate + dump c9h11n2o8p | mitochondrion | 3.6.1.-, 3.6.1.23, 3.6.1.9 | Dut or Itpa | -
nucleoside-diphosphate kinase (ATP:IDP) | atp c10h12n5o13p3 + idp c10h11n4o11p2 <-> adp c10h12n5o10p2 + itp c10h11n4o14p3 | cytosol | 2.7.4.6 | LOC100765627 or Nme7 or Nme3 or Ak9 | -
uridine kinase (ITP:Uridine) | itp c10h11n4o14p3 + uridine -> H+ + idp c10h11n4o11p2 + ump c9h11n2o9p | cytosol | 2.7.1.48 | Uck1 or Uck2 | -

Genes: Cmpk1, Ak1, Ak5, Ak7, Ak8, Ak9, LOC100774576, Ak2, Ak3, LOC100774512, Ak4, Adcy1, Adcy2, Adcy3, Adcy4, Adcy5, Adcy6, Adcy7, Adcy9, Adcy10, LOC113837458, Adk, Nudt5, Adprm, Papss2, LOC100762413, Adsl, Adss2, Adss1, Ampd2, Ampd1, Ampd3, Entpd3, Entpd2, Entpd5, Entpd1, Entpd6, Entpd8, Bpnt1, Ctps1, Ctps2, Uck1, Uck2, Cmpk2, Ada, Dctpp1, Tk2, Guk1, Dguok, Dnph1, Dtymk, Tk1, Dut, Itpa, Gmpr2, Gmpr, LOC100750501, Npr1, Gucy2d, LOC100755503, Gucy2c, Npr2, Npr3, Gucy1a2, Gucy1a1, Gucy1b1, LOC100752832, LOC100766101, Polr3b, Ripor1, Polr2b, Polr3e, Polr1h, Polr1a, Tut7, LOC100773010, Polr2e, Polrmt, Polr2f, Polr2c, LOC100765719, Polr3g, Papolg, Polr3gl, Polr1b, Polr3f, Tut4, Polr1e, Polr2d, Polr2k, Polr3a, Tut1, LOC100765374, Polr2h, Tent2, Polr2g, Polr3d, Polr1c, LOC100761930, Nqo1, Polr2a, Polr3c, Polr1d, Papolb, Pnpt1, Rad1, Rad9a, Trex2, Trex1, Impdh1, Impdh2, Nudt16, LOC100769259, Cant1, Entpd4, LOC100765627, Nme7, Nme3, Nme6, Nme4, LOC100765914, Nt5c2, Nt5c, Nt5c1b, Nt5c1a, Nt5c3a, Nt5e, Nt5m, Ntpcr, Pde1b, Pde2a, Pde10a, Pde7b, Pde4d, Pde8b, LOC100756511, Pde4a, Pde8a, Pde7a, Pde1a, Pde4c, Pde3a, Pde4b, Pde1c, Pde3b, Pde5a, Pde9a, Pde6b, Pde6a, Pde6c, Pde6g, Pde6d, Pnp, Xdh, Uckl1, Rrm1, Rrm2b, Rrm2, Tyms, Txnrd1, Txnrd3, Txnrd2, Uxs1

Subsystem: NUCLEOTIDE METABOLISM